iDT1294 (zoey-rw/soil_microbe_GEMs): Aromatic Compounds Metabolism
Organism: an organism or community that the file does not name
37 reactions and 27 genes.

1. Fumarylacetoacetase, EC 3.7.1.2
   H2O + 4 Fumarylacetoacetate → Fumarate + H+ + Acetoacetate  (unknown)
   Genes: RPE_RS04600

2. Homogentisateoxygen 1 2 oxidoreductase  decyclizing, EC 1.13.11.5
   O2 + Homogentisate → H+ + 4 Maleylacetoacetate  (unknown)
   Genes: RPE_RS04595

3. 5 carboxymethyl 2 hydroxymuconate delta isomerase
   5-Carboxymethyl-2-hydroxymuconate → 5-Carboxy-2-oxohept-3-enedioate  (unknown)
   Genes: RPE_RS21615

4. Benzoylsuccinyl-CoA thiolase
   CoA + 4 H+ + O-Succinylbenzoyl-CoA ⇌ Succinyl-CoA + Benzoyl-CoA  (unknown)
   Genes: RPE_RS09035 and RPE_RS11910

5. Coniferyl alcohol dehydrogenase
   NAD+ + Coniferol → NADH + H+ + Coniferyl aldehyde  (unknown)
   Genes: RPE_RS10455

6. Coniferyl aldehyde dehydrogenase, EC 1.2.1.68
   H2O + NAD+ + Coniferyl aldehyde → NADH + 2 H+ + Ferulate  (unknown)
   Genes: RPE_RS19575

7. Feruloyl coenzyme A synthetase AMP forming, EC 6.2.1.12, 6.2.1.34
   CoA + ATP + Ferulate → AMP + Diphosphate + Feruloyl-CoA  (unknown)
   Genes: RPE_RS19015

8. Enoyl coa hydratasealdolase, EC 4.1.2.41
   H2O + Feruloyl-CoA → Acetyl-CoA + Vanillin  (unknown)
   Genes: RPE_RS03055 or RPE_RS05420 or RPE_RS11320 or RPE_RS16160 or RPE_RS19100

9. VanillinNAD oxidoreductase, EC 1.2.1.67
   H2O + NAD+ + Vanillin → NADH + 2 H+ + Vanillate  (unknown)

10. Vanillateoxygen oxidoreductase demethylating, EC 1.14.13.82
   O2 + NADH + H+ + Vanillate → H2O + NAD+ + Formaldehyde + 3,4-Dihydroxybenzoate  (unknown)

11. Protocatechuate 4 5 dioxygenase
   O2 + 3,4-Dihydroxybenzoate → 4-carboxy-2-hydroxymuconate semialdehyde  (unknown)
   Genes: RPE_RS03755 and RPE_RS03760

12. 4-carboxy-2-hydroxymuconate semialdehyde isomerase
   4-carboxy-2-hydroxymuconate semialdehyde ⇌ 2-Hydroxy-2-hydropyrone-4,6-dicarboxylate  (unknown)

13. 4-carboxy-2-hydroxymuconate semialdehyde hemiacetal:NADP+ 2-oxidoreductase
   NADP+ + 2-Hydroxy-2-hydropyrone-4,6-dicarboxylate ⇌ H+ + NADPH + 2-Pyrone-4,6-dicarboxylate  (unknown)
   Genes: RPE_RS03765

14. 2-pyrone-4,6-dicarboxylate lactonohydrolase
   H2O + 2-Pyrone-4,6-dicarboxylate ⇌ 4-Oxalomesaconate  (unknown)
   Genes: RPE_RS03750

15. 4-oxalomesaconate tautomerase
   4-Oxalomesaconate ⇌ 4-Carboxy-2-hydroxyhexa-2,4-dienedioate  (unknown)
   Genes: RPE_RS03730

16. 4 oxalmesaconate isomerase, EC 5.3.3.10
   4-oxalomesaconate (keto form) ⇌ 4-Carboxy-2-hydroxyhexa-2,4-dienedioate  (unknown)

17. 4 oxalmesaconate hydratase, EC 4.2.1.80
   H2O + 4-Carboxy-2-hydroxyhexa-2,4-dienedioate → 4-oxalcitromalate  (unknown)
   Genes: RPE_RS03735

18. MUCCY kt, EC 5.5.1.2
   H+ + Cis,cis-Butadiene-1,2,4-tricarboxylate → 4-Carboxymuconolactone  (unknown)
   Genes: RPE_RS24190

19. 4CMLCL kt, EC 4.1.1.44
   H+ + 4-Carboxymuconolactone → CO2 + 5-Oxo-4,5-dihydrofuran-2-acetate  (unknown)
   Genes: RPE_RS24175

20. 3-oxoadipate enol-lactone hydrolase, EC 3.1.1.24
   H2O + 5-Oxo-4,5-dihydrofuran-2-acetate → H+ + 3-Oxoadipate  (unknown)
   Genes: RPE_RS08330

21. 2 hydroxymuconic semi aldehyde, EC 3.7.1.9
   H2O + 2-Hydroxymuconate semialdehyde → 2 H+ + Formate + 2-Oxopent-4-enoate  (unknown)

22. 2 hydroxymuconic semi aldehyde  p xylene, EC 3.7.1.9
   H2O + 2-Hydroxy-5-methyl-cis,cis-muconic semialdehyde → H+ + Formate + 2-Hydroxy-cis-hex-2,4-dienoate  (unknown)

23. benzoylformate decarboxylase
   benzoylformate → CO2 + Benzaldehyde  (unknown)

24. Benzaldehyde dehydrogenase, EC 1.2.1.28, 1.2.1.29
   H2O + NAD+ + Benzaldehyde → NADH + 2 H+ + Benzoate  (unknown)

25. Benzoate CoA ligase, EC 6.2.1.25
   CoA + 4 H+ + ATP + Benzoate → AMP + Diphosphate + Benzoyl-CoA  (unknown)
   Genes: RPE_RS02955

26. Feruloyl coenzyme A synthetase AMP forming, EC 6.2.1.12
   CoA + ATP + 3,4-Dihydroxy-trans-cinnamate → AMP + Diphosphate + Caffeoyl-CoA  (unknown)

27. Enoyl CoA hydratasealdolase
   H2O + Caffeoyl-CoA → Acetyl-CoA + 3,4-dihydroxybenzaldehyde  (unknown)

28. Vanillin NAD oxidoreductase 34dhbald
   H2O + NAD+ + 3,4-dihydroxybenzaldehyde → NADH + 2 H+ + 3,4-Dihydroxybenzoate  (unknown)

29. (2E)-3-(3-hydroxyphenyl)prop-2-enoate,NADH:oxygen oxidoreductase (2-hydroxylating)
   O2 + NADH + H+ + Trans-3-Hydroxycinnamate → H2O + NAD+ + Trans-2,3-Dihydroxycinnamate  (unknown)

30. (2E)-3-(2,3-dihydroxyphenyl)prop-2-enoate:oxygen 1,2-oxidoreductase (decyclizing)
   O2 + Trans-2,3-Dihydroxycinnamate → 2-Hydroxy-6-ketononatrienedioate  (unknown)

31. 4-Hydroxybenzoylformate carboxy-lyase
   4-Hydroxybenzoylformate ⇌ CO2 + 4-Hydroxybenzaldehyde  (unknown)

32. 4-hydroxybenzaldehyde dehydrogenase, EC 1.2.1.28, 1.2.1.64
   H2O + NAD+ + 4-Hydroxybenzaldehyde → NADH + 4-Hydroxybenzoate + 2 H+  (unknown)

33. 4 hydroxybenzoate NADPHoxygen oxidoreductase  3 hydroxylating, EC 1.14.13.2, 1.14.13.33
   O2 + 4-Hydroxybenzoate + H+ + NADPH → H2O + NADP+ + 3,4-Dihydroxybenzoate  (unknown)
   Genes: RPE_RS19045

34. 4-hydroxybenzoate--coenzyme A ligase, EC 6.2.1.27
   CoA + 4-Hydroxybenzoate + ATP → AMP + Diphosphate + 4 hydroxybenoyl CoA  (unknown)

35. 4-hydroxybenzoylCoA reducatse
   6 H+ + Ferredoxin (reduced form 4:2) + 4 hydroxybenoyl CoA → H2O + Ferredoxin (oxidized form 4:2) + Benzoyl-CoA  (unknown)
   Genes: RPE_RS02945 and RPE_RS02950 and RPE_RS08345

36. 4-Coumarate:Coa Ligase (AMP-Forming), EC 6.2.1.12
   CoA + ATP + Trans 4 Hydroxycinnamate → AMP + Diphosphate + P coumaroyl CoA C30H38N7O18P3S1  (unknown)

37. Enoyl CoA hydratasealdolase
   H2O + P coumaroyl CoA C30H38N7O18P3S1 → Acetyl-CoA + 4-Hydroxybenzaldehyde  (unknown)

Genes: RPE_RS19045, RPE_RS02945, RPE_RS02950, RPE_RS08345, RPE_RS02955, RPE_RS19575, RPE_RS19015, RPE_RS04600, RPE_RS04595, RPE_RS08330, RPE_RS24175, RPE_RS21615, RPE_RS09035, RPE_RS11910, RPE_RS10455, RPE_RS03055, RPE_RS05420, RPE_RS11320, RPE_RS16160, RPE_RS19100, RPE_RS24190, RPE_RS03755, RPE_RS03760, RPE_RS03765, RPE_RS03750, RPE_RS03730, RPE_RS03735